Fatty acid biosynthesis in Streptococcus agalactiae MRI Z1 219
Subsystem of AGORA2 Streptococcus agalactiae MRI Z1 219, a genome-scale metabolic model of Streptococcus agalactiae MRI Z1 219, version 2.01. It holds 3 reactions and 1 gene.

reaction | equation | compartment | EC | gene rule | PMID
HOPC4OR: 3-Hydroxy-OPC4-CoA :NAD+ Oxidoreductase | 3-Hydroxy-OPC4-CoA + NAD+ ⇌ 3-Oxo-OPC4-CoA + H+ + NADH | cytosol | - | SAG0167_RS113570 | -
HOPC6OR: 3-Hydroxy-OPC6-CoA:NAD+ Oxidoreductase | 3-Hydroxy-OPC6-CoA + NAD+ ⇌ 3-Oxo-OPC6-CoA + H+ + NADH | cytosol | - | SAG0167_RS113570 | -
HOPC8OR: 3-Hydroxy-OPC8-CoA:NAD+ Oxidoreductase | 3-Hydroxy-OPC8-CoA + NAD+ ⇌ 3-Oxo-OPC8-CoA + H+ + NADH | cytosol | - | SAG0167_RS113570 | -